EMBL GEMs Bacillus pumilus SH B9: Lipids
Organism: Bacillus pumilus SH B9
6 reactions and 7 genes.
The model file names no subsystems; reactions are grouped by the subsystem or pathway that their identifiers have in BiGG, VMH, KEGG or MetaCyc, so a group may be only a fragment of its pathway.

1. Acetyl CoA C acyltransferase  decanoyl CoA (ACACT5r_1), EC 2.3.1.16
   Acetyl-CoA + Decanoyl CoA <-> 3-Oxododecanoyl-CoA + CoA  (cytosol)
   Genes: WP_058013726.1

2. Acetyl CoA C acyltransferase  dodecanoyl CoA (ACACT6r_1)
   Acetyl-CoA + Dodecanoyl CoA n C120CoA <-> 3-Oxotetradecanoyl-CoA + CoA  (cytosol)
   Genes: WP_058013726.1

3. Acyl CoA dehydrogenase  2 methylbutnoyl CoA (ACOAD20), EC 1.3.99.2
   O2 + 2 2-Methylbutanoyl-CoA -> 2 H2O + 2 Trans-2-Methylbut-2-enoyl-CoA  (cytosol)
   Genes: WP_058015592.1 or WP_061408698.1 or WP_061409550.1

4. Acyl CoA dehydrogenase  decanoyl CoA (ACOAD4_1), EC 1.1.1, 1.3.99.3
   NAD+ + Decanoyl CoA <-> Trans-Dec-2-enoyl-CoA + H+ + NADH  (cytosol)
   Genes: WP_061409871.1 or WP_061409873.1

5. Acyl CoA dehydrogenase  dodecanoyl CoA (ACOAD5_1)
   NAD+ + Dodecanoyl CoA n C120CoA <-> H+ + NADH + Trans Dodec 2 enoyl CoA  (cytosol)
   Genes: WP_061409871.1 or WP_061409873.1

6. 3 hydroxyacyl CoA dehydrogenase (HACOADr)
   NAD+ + 3-Hydroxy-2-methylpropanoate -> H+ + NADH + S Methylmalonate semialdehyde  (cytosol)
   Genes: WP_061409552.1

Genes: WP_058013726.1, WP_058015592.1, WP_061408698.1, WP_061409550.1, WP_061409871.1, WP_061409873.1, WP_061409552.1